filtered-Reactions.tbl (DriesClose/Validation-PaRMMoSaHN): L-ascorbate biosynthesis VI (engineered pathway)
Organism: an organism or community that the file does not name
3 reactions and 3 genes.

1. 2-dehydro-D-gluconate:NADP+ 2-oxidoreductase, EC 1.1.1.274
   NADP + 2-Dehydro-D-gluconate ⇌ H+ + NADPH + 2,5-diketo-D-gluconate  (cytosol)
   Genes: KDHFCO_01455 or KDHFCO_06540 or KDHFCO_10675

2. 2-dehydro-L-idonate:NADP+ 5-oxidoreductase, EC 1.1.1.274
   H+ + NADPH + 2,5-diketo-D-gluconate ⇌ NADP + 2-Dehydro-L-gulonate  (cytosol)
   Genes: KDHFCO_01455 or KDHFCO_06540 or KDHFCO_10675

3. 2-dehydro-L-idonate:NADP+ 5-oxidoreductase, EC 1.1.1.274
   NADP + 2-Dehydro-D-galactonate ⇌ H+ + NADPH + 2,5-diketo-D-gluconate  (cytosol)
   Genes: KDHFCO_01455 or KDHFCO_06540 or KDHFCO_10675

Genes: KDHFCO_01455, KDHFCO_06540, KDHFCO_10675